JX_bin_10_pep (JianfengLiu1/Biohydrogen_GEMs_iMeta): Fatty acid activation
Organism: an organism or community that the file does not name
3 reactions and 1 gene.
The model file names no subsystems; reactions are grouped by the subsystem or pathway that their identifiers have in BiGG, VMH, KEGG or MetaCyc, so a group may be only a fragment of its pathway.

1. Fatty acid  CoA ligase  hexadecanoate (FACOAL160), EC 6.2.1.3
   ATP + CoA + Hexadecanoate (n-C16:0) => AMP + Palmitoyl-CoA (n-C16:0CoA) + Diphosphate  (cytosol)
   Genes: JX_bin_10_GM000251

2. Fatty acid  CoA ligase  hexadecenoate (FACOAL161)
   ATP + CoA + Hexadecenoate (n-C16:1) => AMP + Hexadecenoyl-CoA (n-C16:1CoA) + Diphosphate  (cytosol)
   Genes: JX_bin_10_GM000251

3. Fatty acid  CoA ligase  octadecenoate (FACOAL181)
   ATP + CoA + Octadecenoate (n-C18:1) => AMP + Octadecenoyl-CoA (n-C18:1CoA) + Diphosphate  (cytosol)
   Genes: JX_bin_10_GM000251